Fructose and mannose metabolism in an organism or community that the file does not name
Subsystem of model_spneumoniaeR6 (BioSystemsUM/biomeneco), a genome-scale metabolic model of an organism or community that the file does not name. It holds 6 reactions and 8 genes.

- D-Mannose 6-phosphate ⇌ beta-D-Fructose 6-phosphate in the inlasmic. D-Mannose6-phosphate<=>beta-D-Fructose6-phosphate (EC 5.3.1.8), encoded by pmi [spr0647].
- beta-D-Fructose 6-phosphate + ATP → ADP + beta-D-Fructose 1,6-bisphosphate in the inlasmic. ATP+beta-D-Fructose6-phosphate=>ADP+beta-D-Fructose1,6-bisphosphate (EC 2.7.1.11), encoded by pfkA [spr0796] or fruB [spr0779] or lacC [spr1074].
- beta-D-Fructose 1,6-bisphosphate ⇌ D-Glyceraldehyde 3-phosphate + Glycerone phosphate in the inlasmic. beta-D-Fructose1,6-bisphosphate<=>Glyceronephosphate+D-Glyceraldehyde3-phosphate (EC 4.1.2.13), encoded by fba [spr0530].
- D-Glyceraldehyde 3-phosphate ⇌ Glycerone phosphate in the inlasmic. D-Glyceraldehyde3-phosphate<=>Glyceronephosphate (EC 5.3.1.1), encoded by tpiA [spr1432].
- D-Mannitol 1-phosphate + NAD+ ⇌ NADH + H+ + beta-D-Fructose 6-phosphate in the inlasmic. D-Mannitol1-phosphate+NAD+<=>beta-D-Fructose6-phosphate+NADH+H+ (EC 1.1.1.17), encoded by mtlD [spr0359].
- beta-D-Fructose + ATP → beta-D-Fructose 6-phosphate + ADP in the inlasmic. ATP+beta-D-Fructose=>ADP+beta-D-Fructose6-phosphate (EC 2.7.1.1, 2.7.1.4), encoded by scrK [spr1565].